Methionine and cysteine metabolism in Escherichia coli KTE144
Subsystem of AGORA2 Escherichia coli KTE144, a genome-scale metabolic model of Escherichia coli KTE144, version 2.01. It holds 29 reactions and 40 genes.

1. homoserine O-succinyltransferase (HSST), EC 2.3.1.46
   L-homoserine + Succinyl-CoA -> CoA + O-Succinyl-L-homoserine  (cytosol)
   Genes: 1182724.3.3991.peg

2. O-succinylhomoserine lyase reversible (SHSL1r), EC 4.2.99.9
   L-cysteine + O-Succinyl-L-homoserine <-> L-cystathionine + H+ + Succinate  (cytosol)
   Genes: WP_000197201.1 or A1YY_RS03395

3. cystathionine b-lyase (CYSTL), EC 4.4.1.8
   L-cystathionine + H2O -> L-homocysteine + Ammonium + Pyruvate  (cytosol)
   Genes: 1182724.3.2960_18.peg

4. Cystathionine Beta-Synthase (CYSTS), EC 4.2.1.22
   L-homocysteine + L-serine -> L-cystathionine + H2O  (cytosol)
   Genes: 1182724.3.2289_5.peg or 1182724.3.2295_7.peg

5. Methionine Synthase (METS), EC 2.1.1.13
   5-Methyltetrahydrofolate + L-homocysteine -> H+ + L-methionine + 5,6,7,8-Tetrahydrofolate  (cytosol)
   Genes: 1182724.3.3997.peg

6. Methionine Adenosyltransferase (METAT), EC 2.5.1.6
   ATP + H2O + L-methionine -> S-Adenosyl-L-methionine + phosphate + Diphosphate  (cytosol)
   Genes: A1YY_RS08515

7. Methyltransferase (5MTHCYST), EC 2.1.1.-
   5 Methyltetrahydropteroyltri L glutamate + S-Adenosyl-L-homocysteine + H+ <-> S-Adenosyl-L-methionine + Tetrahydropteroyltri L glutamate  (cytosol)
   Genes: WP_001600761.1 or A1YY_RS03925

8. S-adenosyl-L-methionine:(S)-coclaurine-N-methyltransferase (AMETCMT)
   S-Adenosyl-L-methionine + (S)-Coclaurine <-> S-Adenosyl-L-homocysteine + H+ + (S)-N-Methylcoclaurine  (cytosol)
   Genes: A1YY_RS15470 or WP_001599913.1

9. S-adenosylhomocysteine nucleosidase reversible (AHCYSNS_r), EC 3.2.2.9
   S-Adenosyl-L-homocysteine + H2O <-> Adenine + S-Ribosyl-L-homocysteine  (cytosol)
   Genes: A1YY_RS00450 and A1YY_RS00450

10. S-ribosylhomocysteine cleavage enzyme (RHCCE), EC 4.4.1.21
   S-Ribosyl-L-homocysteine -> 4,5-dihydroxy-2,3-pentanedione + L-homocysteine  (cytosol)
   Genes: A1YY_RS09775 or WP_001130211.1

11. 5 methyltetrahydropteroyltriglutamate homocysteine S methyltransferase (MTHPTGHM), EC 2.1.1.14
   5 Methyltetrahydropteroyltri L glutamate + L-homocysteine -> L-methionine + Tetrahydropteroyltri L glutamate  (cytosol)
   Genes: 1182724.3.3810_18.peg

12. methionine g lyase (METGL), EC 4.4.1.11
   H2O + L-methionine -> 2-Oxobutanoate + Methanethiol + Ammonium  (cytosol)
   Genes: A1YY_RS13635

13. O-succinylhomoserine lyase (elimination), reversible (SHSL4r), EC 4.2.99.9
   H2O + O-Succinyl-L-homoserine <-> 2-Oxobutanoate + H+ + Ammonium + Succinate  (cytosol)
   Genes: A1YY_RS03395 or WP_000197201.1

14. L-methionine methanethiol-lyase (METML)
   L-methionine <-> 2-Aminobut-2-enoate + Methanethiol  (cytosol)
   Genes: A1YY_RS13635

15. L-methionine-S-oxide reductase, reversible (METSOXR1r), EC 1.8.4.13, 1.8.4.14
   L-Methionine Sulfoxide + Reduced thioredoxin <-> H2O + L-methionine + Oxidized thioredoxin  (cytosol)
   Genes: A1YY_RS01990

16. cysteine synthase (Thiosulfate) (CYSS3r), EC 2.5.1.47
   O-Acetyl-L-serine + Reduced thioredoxin + thiosulfate(2-) <-> Acetate + L-cysteine + H+ + Sulfite + Oxidized thioredoxin  (cytosol)
   Genes: A1YY_RS11240

17. Cysteine Desulfhydrase (CYSDS), EC 4.4.1.1
   L-cysteine + H2O -> Hydrogen sulfide + Ammonium + Pyruvate  (cytosol)
   Genes: WP_001335856.1 or A1YY_RS08040

18. cysteine synthase (CYSS), EC 2.5.1.47
   O-Acetyl-L-serine + Hydrogen sulfide -> Acetate + L-cysteine + H+  (cytosol)
   Genes: 1182724.3.2289_5.peg or 1182724.3.2295_7.peg

19. Cysteine Transaminase (CYSTA), EC 2.6.1.1, 2.6.1.3
   2-Oxoglutarate + L-cysteine <-> L-glutamate + 3-mercaptopyruvate  (cytosol)
   Genes: WP_000612068.1

20. 2-keto-4-methylthiobutyrate transamination (UNK3), EC 2.6.1.5, 2.6.1.57
   2-keto-4-methylthiobutyrate + L-glutamate -> 2-Oxoglutarate + L-methionine  (cytosol)
   Genes: A1YY_RS20070

21. 3-Mercaptopyruvate:Cyanide Sulfurtransferase (HMR_6515), EC 2.8.1.2
   3-mercaptopyruvate + Sulfite -> Pyruvate + thiosulfate(2-)  (cytosol)
   Genes: A1YY_RS19275 or WP_001562807.1

22. 3-sulfolactate bisulfite-lyase (SLBSL)
   3-Sulfolactate <-> H+ + Pyruvate + Sulfite  (cytosol)
   Genes: WP_001237796.1 or A1YY_RS14950

23. 3-Mercaptolactate:NAD+ Oxidoreductase (MCLOR), EC 1.1.1.27
   3-Mercaptolactate + NAD+ <-> H+ + 3-mercaptopyruvate + NADH  (cytosol)
   Genes: A1YY_RS05045

24. 3-Mercaptopyruvate Sulfurtransferase (MCPST), EC 2.8.1.2
   hydrogen cyanide + 3-mercaptopyruvate -> H+ + Pyruvate + thiocyanate  (cytosol)
   Genes: WP_001562807.1 or A1YY_RS19275

25. O-Acetyl-L-homoserine succinate-lyase (adding cysteine) (METB1), EC 2.5.1.48
   O-Acetyl-L-homoserine + L-cysteine -> Acetate + L-cystathionine + H+  (cytosol)
   Genes: 1182724.3.3923.peg

26. S-adenosyl-L-methionine:S-adenosyl-L-methionine 3-amino-3-carboxypropyltransferase (AMTH3A3CPT)
   3 S-Adenosyl-L-methionine <-> 3 5-Methylthioadenosine + 4 H+ + Nicotianamine  (cytosol)
   Genes: A1YY_RS11240

27. RE3009C
   Phosphoadenosine phosphosulfate + Reduced thioredoxin -> 2 H+ + adenosine 3,5-bismonophosphate(4-) + Sulfite + Oxidized thioredoxin  (cytosol)
   Genes: (unknown gene and A1YY_RS09450) or (WP_000534633.1 or WP_001599925.1 or WP_000213028.1)

28. Serine acetyltransferase (EC 2.3.1.30) (SERATi)
   Acetyl-CoA + L-serine -> O-Acetyl-L-serine + CoA  (cytosol)
   Genes: 1182724.3.112_4.peg or 1182724.3.3587_1.peg

29. L-Serine Ammonia-Lyase Ec:4.3.1.17 (r0060)
   L-serine -> Ammonium + Pyruvate  (cytosol)
   Genes: WP_000624298.1 or WP_000622115.1 or ((A1YY_RS09275 or A1YY_RS07545 or A1YY_RS14150) and (A1YY_RS07545 or A1YY_RS09275 or A1YY_RS14150))

Genes: WP_001600761.1, A1YY_RS03925, A1YY_RS00450, A1YY_RS15470, WP_001599913.1, A1YY_RS11240, WP_001335856.1, A1YY_RS08040, 1182724.3.2289_5.peg, 1182724.3.2295_7.peg, WP_000612068.1, 1182724.3.2960_18.peg, A1YY_RS19275, WP_001562807.1, 1182724.3.3991.peg, A1YY_RS05045, A1YY_RS08515, 1182724.3.3923.peg, A1YY_RS13635, 1182724.3.3997.peg, A1YY_RS01990, 1182724.3.3810_18.peg, A1YY_RS09450, WP_000534633.1, WP_001599925.1, WP_000213028.1, A1YY_RS09775, WP_001130211.1, 1182724.3.112_4.peg, 1182724.3.3587_1.peg, WP_000197201.1, A1YY_RS03395, WP_001237796.1, A1YY_RS14950, A1YY_RS20070, WP_000624298.1, WP_000622115.1, A1YY_RS09275, A1YY_RS07545, A1YY_RS14150